A KEGG organism pathway
Organism: Amycolatopsis sp. FBCC-B4732 (Prokaryotes > Bacteria > Actinomycetota > Amycolatopsis)
Derived from the reference map by orthology, which does not show that the pathway is active here.
Only part of this genome's gene assignments is listed here.

Genes:
  htpG (MUY14_17495): molecular chaperone HtpG [K04079]
  MUY14_20555: HSP90 family protein [K04079]
  MUY14_21165: Hsp20/alpha crystallin family protein [K13993]

The pathway described above: Protein processing in endoplasmic reticulum - Amycolatopsis sp. FBCC-B4732
KEGG pathway aprt04141
Class: Genetic Information Processing > Folding, sorting and degradation
